One subsystem of BO (cumbof/muODE), a genome-scale metabolic model of an organism or community that the file does not name: 3 reactions and 1 gene.

1. UDPglucose 4-epimerase, EC 5.1.3.2
   UDP-glucose <=> UDP-galactose  (cytosol)
   Genes: CP012938_1_1070

2. UDP-N-acetyl-D-glucosamine 4-epimerase, EC 5.1.3.7
   UDP-N-acetylglucosamine <=> UDP-N-acetyl-D-galactosamine  (cytosol)
   Genes: CP012938_1_1070

3. dTDPglucose 4-epimerase, EC 5.1.3.2
   dTDPglucose <=> dTDP-galactose  (cytosol)
   Genes: CP012938_1_1070

Subsystem: UDP-alpha-D-galactose biosynthesis